Path2Models BMID000000140547: Histidine metabolism
Organism: Prosthecochloris aestuarii (strain DSM 271 / SK 413)
11 reactions and 18 genes.
The model assigns no subsystems; reactions are grouped by the KEGG pathway of their KEGG reaction, so a group may be only a fragment of its pathway. Arrows are two-way because the pipeline did not curate directions.

1. 1-(5-phospho-D-ribosyl)-ATP:diphosphate phospho-alpha-D-ribosyl-transferase, EC 2.4.2.17
   ATP + 5-phosphoribosyl diphosphate <-> diphosphate(3-) + 1-(5-phospho-D-ribosyl)-ATP  (intracellular)
   Genes: Paes_1995 or MetaCyc_GHUT_2043_MONOMER
   KEGG R01071

2. Phosphoribosyl-ATP pyrophosphohydrolase, EC 3.6.1.31
   H(+) + diphosphate(3-) + 1-(5-phosphoribosyl)-5'-AMP <-> 1-(5-phospho-D-ribosyl)-ATP + H2O  (intracellular)
   Genes: MetaCyc_GHUT_447_MONOMER
   KEGG R04035

3. 5-Amino-2-oxopentanoate:2-oxoglutarate aminotransferase, EC 2.6.1.9
   3-(imidazol-4-yl)-2-oxopropyl phosphate(2-) + L-glutamate <-> L-histidinol phosphate(1-) + 2-oxoglutarate  (intracellular)
   Genes: Paes_1382 or MetaCyc_GHUT_1420_MONOMER
   KEGG R03243

4. L-Histidinol-phosphate phosphohydrolase, EC 3.1.3.15
   L-histidinol(1+) + phosphate <-> L-histidinol phosphate(1-) + H2O  (intracellular)
   Genes: MetaCyc_GHUT_2067_MONOMER
   KEGG R03013

5. D-erythro-1-(Imidazol-4-yl)glycerol 3-phosphate hydro-lyase, EC 4.2.1.19
   3-(imidazol-4-yl)-2-oxopropyl phosphate(2-) + H2O <-> D-erythro-1-(imidazol-4-yl)glycerol 3-phosphate(2-)  (intracellular)
   Genes: Paes_0820 or MetaCyc_GHUT_850_MONOMER
   KEGG R03457

6. R04558, EC 2.4.2.-, 4.1.3.-
   H(+) + D-erythro-1-(imidazol-4-yl)glycerol 3-phosphate(2-) + 5-amino-1-(5-phospho-D-ribosyl)imidazole-4-carboxamide(2-) + L-glutamate <-> 5-[(5-phospho-1-deoxy-D-ribulos-1-ylimino)methylamino]-1-(5-phospho-D-ribosyl)imidazole-4-carboxamide + L-glutamine zwitterion  (intracellular)
   Genes: Paes_1612 or Paes_0438 or MetaCyc_GHUT_455_MONOMER or MetaCyc_GHUT_1657_MONOMER
   KEGG R04558

7. N-(5'-Phospho-D-ribosylformimino)-5-amino-1- (5''-phospho-D-ribosyl)-4-imidazolecarboxamide ketol-isomerase, EC 5.3.1.16
   1-(5-phospho-D-ribosyl)-5-[(5-phospho-D-ribosylamino)methylideneamino]imidazole-4-carboxamide(4-) <-> 5-[(5-phospho-1-deoxy-D-ribulos-1-ylimino)methylamino]-1-(5-phospho-D-ribosyl)imidazole-4-carboxamide  (intracellular)
   Genes: Paes_0439 or MetaCyc_GHUT_456_MONOMER
   KEGG R04640

8. 1-(5-phospho-D-ribosyl)-AMP 1,6-hydrolase, EC 3.5.4.19
   1-(5-phospho-D-ribosyl)-5-[(5-phospho-D-ribosylamino)methylideneamino]imidazole-4-carboxamide(4-) <-> 1-(5-phosphoribosyl)-5'-AMP + H2O  (intracellular)
   Genes: Paes_0430 or MetaCyc_GHUT_447_MONOMER
   KEGG R04037

9. Imidazole acetaldehyde:NAD+ oxidoreductase, EC 1.2.1.3
   2 H(+) + NADH(2-) + imidazole-4-acetate <-> imidazole-4-acetaldehyde + H2O + NAD(+)  (intracellular)
   Genes: Paes_1918
   KEGG R04065

10. L-histidinal:NAD+ oxidoreductase, EC 1.1.1.23
   H2O + L-histidinal + NAD(+) <-> 2 H(+) + NADH(2-) + L-histidine zwitterion  (intracellular)
   Genes: Paes_0693 or MetaCyc_GHUT_713_MONOMER
   KEGG R01163

11. L-Histidinol:NAD+ oxidoreductase, EC 1.1.1.23
   H(+) + NADH(2-) + L-histidinal <-> L-histidinol(1+) + NAD(+)  (intracellular)
   Genes: Paes_0693 or MetaCyc_GHUT_713_MONOMER
   KEGG R03012